Novobiocin biosynthesis in Helicobacter pylori (strain India7)
Subsystem of Path2Models BMID000000142731, a genome-scale metabolic model of Helicobacter pylori (strain India7). It holds 2 reactions and 2 genes.
The model assigns no subsystems; reactions are grouped by the KEGG pathway of their KEGG reaction, so a group may be only a fragment of its pathway. Arrows are two-way because the pipeline did not curate directions.

reaction | equation | compartment | EC | gene rule | PMID
Prephenate:NAD+ oxidoreductase(decarboxylating) | prephenate + NAD(+) ⇌ NADH(2-) + CO(2) + 3-(4-hydroxyphenyl)pyruvate | intracellular | 1.3.1.12, 1.3.1.43, 1.3.1.52 | HPIN_07250 | -
L-tyrosine:2-oxoglutarate aminotransferase | 2-oxoglutarate + L-tyrosine zwitterion ⇌ 3-(4-hydroxyphenyl)pyruvate + L-glutamate | intracellular | 2.6.1.1, 2.6.1.5, 2.6.1.57, 2.6.1.9 | HPIN_03280 | -